762983.3 (emmamglass/ProbioticsAndWomensHealth): Exchange and demand reactions
Organism: Succinatimonas hippei YIT 12066
53 reactions.

Boundary reactions, extracellular, both ways: L-Tyrosine; Na+; Fe2+; L-Phenylalanine; Cytidine; L-Leucine; Cl-; L-Tryptophan; Nicotinamide; Tetrathionate; L-Cysteine; L-Methionine; Folate; Riboflavin; BIOT; Nitrate; Phosphate; L-Proline; Co2+; Ca2+; Deoxyadenosine; Thiamin; Trithionate; Oxaloacetate; PAN; L-Threonine; L-Histidine; Mg; Thyminose; L-Valine; Citrate; Pyridoxol; Deoxycytidine; K+; Mn2+; H+; H2O; methymenaquinol 7; Ubiquinol-8; Nitrite; Sulfite; L-Alanine; L-Arginine; L-Asparagine; L-Aspartate; L-Glutamine; L-Glutamate; Glycine; L-Isoleucine; L-Lysine; L-Serine; D-Glucose.
Boundary reactions, cytosol, leaves the system: Biomass.